A KEGG organism pathway
Organism: Pectobacterium atrosepticum SCRI1043 (Prokaryotes > Bacteria > Enterobacteria > Pectobacterium)
The steps and any description are KEGG's general ones. This genome's genes are matched to them by orthology.

[Reaction sequence 1 (genes listed for only part of it)]
1. Palmitoyl-CoA => trans-Hexadec-2-enoyl-CoA. Palmitoyl-CoA + FAD <=> trans-Hexadec-2-enoyl-CoA + FADH2 (R01279, EC 1.3.99.-). Catalysed by acyl-CoA dehydrogenase: fadE (ECA3474).
2. trans-Hexadec-2-enoyl-CoA <=> (S)-3-Hydroxyhexadecanoyl-CoA. (S)-3-Hydroxyhexadecanoyl-CoA <=> trans-Hexadec-2-enoyl-CoA + H2O (R04738, EC 4.2.1.17). Catalysed by 3-hydroxyacyl-CoA dehydrogenase / enoyl-CoA hydratase / 3-hydroxybutyryl-CoA epimerase: ECA3078; 3-hydroxyacyl-CoA dehydrogenase / enoyl-CoA hydratase / 3-hydroxybutyryl-CoA epimerase / enoyl-CoA isomerase: fadB (ECA0208).
3. (S)-3-Hydroxyhexadecanoyl-CoA <=> 3-Oxopalmitoyl-CoA. (S)-3-Hydroxyhexadecanoyl-CoA + NAD+ <=> 3-Oxopalmitoyl-CoA + NADH + H+ (R04737, EC 1.1.1.35). Catalysed by 3-hydroxyacyl-CoA dehydrogenase / enoyl-CoA hydratase / 3-hydroxybutyryl-CoA epimerase: ECA3078; 3-hydroxyacyl-CoA dehydrogenase / enoyl-CoA hydratase / 3-hydroxybutyryl-CoA epimerase / enoyl-CoA isomerase: fadB.
4. 3-Oxopalmitoyl-CoA <=> Tetradecanoyl-CoA + Acetyl-CoA. Tetradecanoyl-CoA + Acetyl-CoA <=> CoA + 3-Oxopalmitoyl-CoA (R03991, EC 2.3.1.16). Catalysed by acetyl-CoA acyltransferase: ECA3079, fadA (ECA0207).
5. Tetradecanoyl-CoA => trans-Tetradec-2-enoyl-CoA. Tetradecanoyl-CoA + FAD <=> trans-Tetradec-2-enoyl-CoA + FADH2 (R03990, EC 1.3.99.-). Catalysed by acyl-CoA dehydrogenase: fadE.
6. trans-Tetradec-2-enoyl-CoA <=> (S)-3-Hydroxytetradecanoyl-CoA. (S)-3-Hydroxytetradecanoyl-CoA <=> trans-Tetradec-2-enoyl-CoA + H2O (R04740, EC 4.2.1.17). Catalysed by 3-hydroxyacyl-CoA dehydrogenase / enoyl-CoA hydratase / 3-hydroxybutyryl-CoA epimerase: ECA3078; 3-hydroxyacyl-CoA dehydrogenase / enoyl-CoA hydratase / 3-hydroxybutyryl-CoA epimerase / enoyl-CoA isomerase: fadB.
7. (S)-3-Hydroxytetradecanoyl-CoA <=> 3-Oxotetradecanoyl-CoA. (S)-3-Hydroxytetradecanoyl-CoA + NAD+ <=> 3-Oxotetradecanoyl-CoA + NADH (R04739, EC 1.1.1.35). Catalysed by 3-hydroxyacyl-CoA dehydrogenase / enoyl-CoA hydratase / 3-hydroxybutyryl-CoA epimerase: ECA3078; 3-hydroxyacyl-CoA dehydrogenase / enoyl-CoA hydratase / 3-hydroxybutyryl-CoA epimerase / enoyl-CoA isomerase: fadB.
8. 3-Oxotetradecanoyl-CoA <=> Lauroyl-CoA + Acetyl-CoA. Lauroyl-CoA + Acetyl-CoA <=> CoA + 3-Oxotetradecanoyl-CoA (R03858, EC 2.3.1.16). Catalysed by acetyl-CoA acyltransferase: ECA3079, fadA.
9. Lauroyl-CoA => 2-trans-Dodecenoyl-CoA. Lauroyl-CoA + FAD <=> 2-trans-Dodecenoyl-CoA + FADH2 (R03857, EC 1.3.99.-). Catalysed by acyl-CoA dehydrogenase: fadE.
10. 2-trans-Dodecenoyl-CoA <=> (S)-3-Hydroxydodecanoyl-CoA. (S)-3-Hydroxydodecanoyl-CoA <=> 2-trans-Dodecenoyl-CoA + H2O (R04170, EC 4.2.1.17). Catalysed by 3-hydroxyacyl-CoA dehydrogenase / enoyl-CoA hydratase / 3-hydroxybutyryl-CoA epimerase: ECA3078; 3-hydroxyacyl-CoA dehydrogenase / enoyl-CoA hydratase / 3-hydroxybutyryl-CoA epimerase / enoyl-CoA isomerase: fadB.
11. (S)-3-Hydroxydodecanoyl-CoA <=> 3-Oxododecanoyl-CoA. (S)-3-Hydroxydodecanoyl-CoA + NAD+ <=> 3-Oxododecanoyl-CoA + NADH + H+ (R04741, EC 1.1.1.35). Catalysed by 3-hydroxyacyl-CoA dehydrogenase / enoyl-CoA hydratase / 3-hydroxybutyryl-CoA epimerase: ECA3078; 3-hydroxyacyl-CoA dehydrogenase / enoyl-CoA hydratase / 3-hydroxybutyryl-CoA epimerase / enoyl-CoA isomerase: fadB.
12. 3-Oxododecanoyl-CoA <=> Decanoyl-CoA + Acetyl-CoA. Decanoyl-CoA + Acetyl-CoA <=> CoA + 3-Oxododecanoyl-CoA (R04742, EC 2.3.1.16). Catalysed by acetyl-CoA acyltransferase: ECA3079, fadA.
13. Decanoyl-CoA => trans-Dec-2-enoyl-CoA. Decanoyl-CoA + FAD <=> trans-Dec-2-enoyl-CoA + FADH2 (R04754, EC 1.3.99.-). Catalysed by acyl-CoA dehydrogenase: fadE.
14. trans-Dec-2-enoyl-CoA <=> (S)-Hydroxydecanoyl-CoA. (S)-Hydroxydecanoyl-CoA <=> trans-Dec-2-enoyl-CoA + H2O (R04744, EC 4.2.1.17). Catalysed by 3-hydroxyacyl-CoA dehydrogenase / enoyl-CoA hydratase / 3-hydroxybutyryl-CoA epimerase: ECA3078; 3-hydroxyacyl-CoA dehydrogenase / enoyl-CoA hydratase / 3-hydroxybutyryl-CoA epimerase / enoyl-CoA isomerase: fadB.
15. (S)-Hydroxydecanoyl-CoA <=> 3-Oxodecanoyl-CoA. Reaction R04743. No gene is listed for this step.
16. 3-Oxodecanoyl-CoA <=> Octanoyl-CoA + Acetyl-CoA. Octanoyl-CoA + Acetyl-CoA <=> CoA + 3-Oxodecanoyl-CoA (R03778, EC 2.3.1.16). Catalysed by acetyl-CoA acyltransferase: ECA3079, fadA.
17. Octanoyl-CoA => trans-Oct-2-enoyl-CoA. Octanoyl-CoA + FAD <=> trans-Oct-2-enoyl-CoA + FADH2 (R03777, EC 1.3.99.-). Catalysed by acyl-CoA dehydrogenase: fadE.
18. trans-Oct-2-enoyl-CoA <=> (S)-3-Hydroxyoctanoyl-CoA. (S)-3-Hydroxyoctanoyl-CoA <=> trans-Oct-2-enoyl-CoA + H2O (R04746, EC 4.2.1.17). Catalysed by 3-hydroxyacyl-CoA dehydrogenase / enoyl-CoA hydratase / 3-hydroxybutyryl-CoA epimerase: ECA3078; 3-hydroxyacyl-CoA dehydrogenase / enoyl-CoA hydratase / 3-hydroxybutyryl-CoA epimerase / enoyl-CoA isomerase: fadB.
19. (S)-3-Hydroxyoctanoyl-CoA <=> 3-Oxooctanoyl-CoA. (S)-3-Hydroxyoctanoyl-CoA + NAD+ <=> 3-Oxooctanoyl-CoA + NADH + H+ (R04745, EC 1.1.1.35). Catalysed by 3-hydroxyacyl-CoA dehydrogenase / enoyl-CoA hydratase / 3-hydroxybutyryl-CoA epimerase: ECA3078; 3-hydroxyacyl-CoA dehydrogenase / enoyl-CoA hydratase / 3-hydroxybutyryl-CoA epimerase / enoyl-CoA isomerase: fadB.
20. 3-Oxooctanoyl-CoA <=> Hexanoyl-CoA + Acetyl-CoA. Hexanoyl-CoA + Acetyl-CoA <=> CoA + 3-Oxooctanoyl-CoA (R04747, EC 2.3.1.16). Catalysed by acetyl-CoA acyltransferase: ECA3079, fadA.
21. Hexanoyl-CoA => trans-Hex-2-enoyl-CoA. Hexanoyl-CoA + FAD <=> trans-Hex-2-enoyl-CoA + FADH2 (R04751, EC 1.3.99.-). Catalysed by acyl-CoA dehydrogenase: fadE.
22. trans-Hex-2-enoyl-CoA <=> (S)-Hydroxyhexanoyl-CoA. (S)-Hydroxyhexanoyl-CoA <=> trans-Hex-2-enoyl-CoA + H2O (R04749, EC 4.2.1.17). Catalysed by 3-hydroxyacyl-CoA dehydrogenase / enoyl-CoA hydratase / 3-hydroxybutyryl-CoA epimerase: ECA3078; 3-hydroxyacyl-CoA dehydrogenase / enoyl-CoA hydratase / 3-hydroxybutyryl-CoA epimerase / enoyl-CoA isomerase: fadB.
23. (S)-Hydroxyhexanoyl-CoA <=> 3-Oxohexanoyl-CoA. (S)-Hydroxyhexanoyl-CoA + NAD+ <=> 3-Oxohexanoyl-CoA + NADH + H+ (R04748, EC 1.1.1.35). Catalysed by 3-hydroxyacyl-CoA dehydrogenase / enoyl-CoA hydratase / 3-hydroxybutyryl-CoA epimerase: ECA3078; 3-hydroxyacyl-CoA dehydrogenase / enoyl-CoA hydratase / 3-hydroxybutyryl-CoA epimerase / enoyl-CoA isomerase: fadB.
24. 3-Oxohexanoyl-CoA <=> Butanoyl-CoA + Acetyl-CoA. Acetyl-CoA + Butanoyl-CoA <=> CoA + 3-Oxohexanoyl-CoA (R01177, EC 2.3.1.16, 2.3.1.9). Catalysed by acetyl-CoA C-acetyltransferase: atoB (ECA1282); acetyl-CoA acyltransferase: ECA3079, fadA.
25. Butanoyl-CoA => Crotonoyl-CoA. Butanoyl-CoA + FAD <=> FADH2 + Crotonoyl-CoA (R01175, EC 1.3.99.-). Catalysed by acyl-CoA dehydrogenase: fadE.
26. Crotonoyl-CoA <=> (S)-3-Hydroxybutanoyl-CoA. (S)-3-Hydroxybutanoyl-CoA <=> Crotonoyl-CoA + H2O (R03026, EC 4.2.1.17). Catalysed by 3-hydroxyacyl-CoA dehydrogenase / enoyl-CoA hydratase / 3-hydroxybutyryl-CoA epimerase: ECA3078; 3-hydroxyacyl-CoA dehydrogenase / enoyl-CoA hydratase / 3-hydroxybutyryl-CoA epimerase / enoyl-CoA isomerase: fadB.
27. (S)-3-Hydroxybutanoyl-CoA <=> Acetoacetyl-CoA. (S)-3-Hydroxybutanoyl-CoA + NAD+ <=> Acetoacetyl-CoA + NADH + H+ (R01975, EC 1.1.1.35). Catalysed by 3-hydroxyacyl-CoA dehydrogenase / enoyl-CoA hydratase / 3-hydroxybutyryl-CoA epimerase: ECA3078; 3-hydroxyacyl-CoA dehydrogenase / enoyl-CoA hydratase / 3-hydroxybutyryl-CoA epimerase / enoyl-CoA isomerase: fadB.
28. Acetoacetyl-CoA <=> Acetyl-CoA. 2 Acetyl-CoA <=> CoA + Acetoacetyl-CoA (R00238, EC 2.3.1.16, 2.3.1.9). Catalysed by acetyl-CoA C-acetyltransferase: atoB; acetyl-CoA acyltransferase: ECA3079, fadA.

[Further reactions]
  Hexadecanoic acid <=> Palmitoyl-CoA. ATP + Hexadecanoic acid + CoA <=> AMP + Palmitoyl-CoA + Diphosphate (R01280, EC 6.2.1.3). Catalysed by long-chain-fatty-acid---CoA ligase: ECA3830, fadD (ECA2372).
  (S)-3-Hydroxybutanoyl-CoA <=> (R)-3-Hydroxybutanoyl-CoA (R03276, EC 5.1.2.3). Catalysed by 3-hydroxyacyl-CoA dehydrogenase / enoyl-CoA hydratase / 3-hydroxybutyryl-CoA epimerase: ECA3078; 3-hydroxyacyl-CoA dehydrogenase / enoyl-CoA hydratase / 3-hydroxybutyryl-CoA epimerase / enoyl-CoA isomerase: fadB.
  Acyl-carrier protein + Long-chain fatty acid <=> Long-chain acyl-[acyl-carrier protein]. ATP + Long-chain fatty acid + Acyl-carrier protein <=> AMP + Diphosphate + Long-chain acyl-[acyl-carrier protein] (R01406, EC 6.2.1.20). Catalysed by acyl-[acyl-carrier-protein]-phospholipid O-acyltransferase / long-chain-fatty-acid--[acyl-carrier-protein] ligase: aas (ECA3641).
  cis,cis-3,6-Dodecadienoyl-CoA <=> trans,cis-Lauro-2,6-dienoyl-CoA (R04756, EC 5.3.3.8). Catalysed by 3-hydroxyacyl-CoA dehydrogenase / enoyl-CoA hydratase / 3-hydroxybutyryl-CoA epimerase / enoyl-CoA isomerase: fadB.
  Primary alcohol <=> Aldehyde. Primary alcohol + NAD+ <=> Aldehyde + NADH + H+ (R00623, EC 1.1.1.1). Catalysed by S-(hydroxymethyl)glutathione dehydrogenase / alcohol dehydrogenase: adhC (ECA2714); acetaldehyde dehydrogenase / alcohol dehydrogenase: adhE (ECA2326).

The pathway described above: Fatty acid degradation - Pectobacterium atrosepticum SCRI1043
KEGG pathway eca00071
Class: Metabolism > Lipid metabolism

[Modules complete in this genome]
  beta-Oxidation, acyl-CoA synthesis (M00086)
  beta-Oxidation (M00087)
